Metabolic pathways - Thiocapsa sp. M50B4 (part 5 of 7)
KEGG pathway thim01100
Organism: Thiocapsa sp. M50B4 (Prokaryotes > Bacteria > other Gammaproteobacteria > Thiocapsa)
Derived from the reference map by orthology, which does not show that the pathway is active here.

[Pantothenate biosynthesis, valine/L-aspartate => pantothenate (module M00119, partly present)]
(2) 3-Methyl-2-oxobutanoic acid <=> 2-Dehydropantoate. 5,10-Methylenetetrahydrofolate + 3-Methyl-2-oxobutanoic acid + H2O <=> Tetrahydrofolate + 2-Dehydropantoate (R01226, EC 2.1.2.11). Catalysed by 3-methyl-2-oxobutanoate hydroxymethyltransferase: panB (KFB96_26145).
(3) 2-Dehydropantoate <=> (R)-Pantoate. Reaction R02472. No gene is listed for this step.
(4) New starting compound: L-Aspartate <=> beta-Alanine. L-Aspartate <=> beta-Alanine + CO2 (R00489, EC 4.1.1.11, 4.1.1.15). Catalysed by aspartate 1-decarboxylase: KFB96_26155; glutamate decarboxylase: KFB96_23715.
(5) (R)-Pantoate + beta-Alanine <=> Pantothenate. ATP + (R)-Pantoate + beta-Alanine <=> AMP + Diphosphate + Pantothenate (R02473, EC 6.3.2.1). Catalysed by pantoate--beta-alanine ligase: panC (KFB96_26150).

[Molybdenum cofactor biosynthesis, GTP => molybdenum cofactor (module M00880, partly present)]
(1) GTP <=> (8S)-3',8-Cyclo-7,8-dihydroguanosine 5'-triphosphate. GTP + S-Adenosyl-L-methionine + Reduced acceptor <=> (8S)-3',8-Cyclo-7,8-dihydroguanosine 5'-triphosphate + 5'-Deoxyadenosine + L-Methionine + Acceptor (R09394, EC 4.1.99.22). Catalysed by GTP 3',8-cyclase: moaA (KFB96_05485), moaA (KFB96_25760).
(2) (8S)-3',8-Cyclo-7,8-dihydroguanosine 5'-triphosphate <=> Precursor Z. (8S)-3',8-Cyclo-7,8-dihydroguanosine 5'-triphosphate + H2O <=> Precursor Z + Diphosphate (R11372, EC 4.6.1.17). Catalysed by cyclic pyranopterin monophosphate synthase: moaC (KFB96_15560).
(3) Precursor Z <=> Molybdopterin. Precursor Z + 2 Thiocarboxy-[sulfur-carrier protein] <=> Molybdopterin + 2 Sulfur-carrier protein (R09395, EC 2.8.1.12). Catalysed by molybdopterin synthase catalytic subunit: moaE (KFB96_18805).
(4) Molybdopterin <=> Adenylated molybdopterin. ATP + Molybdopterin <=> Diphosphate + Adenylated molybdopterin (R09726, EC 2.7.7.75). Catalysed by molybdopterin adenylyltransferase: moaB (KFB96_25605).
(5) Adenylated molybdopterin <=> Molybdoenzyme molybdenum cofactor. Reaction R09735. No gene is listed for this step.

[Adenine ribonucleotide degradation, AMP => Urate (module M00958, partly present)]
(1) AMP <=> IMP. Reaction R00181. No gene is listed for this step.
(2) IMP <=> Inosine. IMP + H2O <=> Inosine + Orthophosphate (R01126, EC 3.1.3.5, 3.1.3.-). Catalysed by 5'-nucleotidase: KFB96_08595; 5'/3'-nucleotidase: surE (KFB96_23405); 5'-nucleotidase / UDP-sugar diphosphatase: KFB96_21130; GMP/IMP 5'-nucleotidase: yrfG (KFB96_15380).
(3) From the substrate of step 1: AMP <=> Adenosine. AMP + H2O <=> Adenosine + Orthophosphate (R00183, EC 3.1.3.5). Catalysed by 5'-nucleotidase: KFB96_08595; 5'/3'-nucleotidase: surE; 5'-nucleotidase / UDP-sugar diphosphatase: KFB96_21130.
(4) Adenosine <=> Inosine. Adenosine + H2O <=> Inosine + Ammonia (R01560, EC 3.5.4.4). Catalysed by purine-nucleoside/S-methyl-5'-thioadenosine phosphorylase / adenosine deaminase: pgeF.
(5) Inosine <=> Hypoxanthine. Inosine + Orthophosphate <=> Hypoxanthine + alpha-D-Ribose 1-phosphate (R01863, EC 2.4.2.1). Catalysed by purine-nucleoside/S-methyl-5'-thioadenosine phosphorylase / adenosine deaminase: pgeF.
(6) Hypoxanthine <=> Xanthine. Reaction R01768 or R01769. No gene is listed for this step.
(7) Xanthine <=> Urate. Reaction R02103 or R02107. No gene is listed for this step.

[Tyrosine biosynthesis, chorismate => HPP => tyrosine (module M00025, partly present)]
(1) Chorismate <=> Prephenate (R01715, EC 5.4.99.5). Catalysed by chorismate mutase / prephenate dehydratase: pheA (KFB96_09635).
(2) Prephenate <=> 3-(4-Hydroxyphenyl)pyruvate. Prephenate + NAD+ <=> 3-(4-Hydroxyphenyl)pyruvate + CO2 + NADH + H+ (R01728, EC 1.3.1.12). Catalysed by prephenate dehydrogenase: KFB96_09615.
(3) 3-(4-Hydroxyphenyl)pyruvate <=> L-Tyrosine. L-Tyrosine + 2-Oxoglutarate <=> 3-(4-Hydroxyphenyl)pyruvate + L-Glutamate (R00734, EC 2.6.1.1, 2.6.1.9). Catalysed by aspartate aminotransferase: KFB96_14850; histidinol-phosphate aminotransferase: KFB96_09620, KFB96_15420.

[GABA (gamma-Aminobutyrate) shunt (module M00027, partly present)]
(1) L-Glutamate <=> 4-Aminobutanoate. L-Glutamate <=> 4-Aminobutanoate + CO2 (R00261, EC 4.1.1.15). Catalysed by glutamate decarboxylase: KFB96_23715.
(2) 4-Aminobutanoate <=> Succinate semialdehyde. Reaction R01648 or R10178. No gene is listed for this step.
(3) Succinate semialdehyde <=> Succinate. Succinate semialdehyde + NAD+ + H2O <=> Succinate + NADH + H+ (R00713, EC 1.2.1.16). Catalysed by succinate-semialdehyde dehydrogenase / glutarate-semialdehyde dehydrogenase: KFB96_21325. Alternatively: Succinate semialdehyde + NADP+ + H2O <=> Succinate + NADPH + H+ (R00714, EC 1.2.1.16, 1.2.1.79). Catalysed by succinate-semialdehyde dehydrogenase / glutarate-semialdehyde dehydrogenase: KFB96_21325.

[Methionine degradation (module M00035, partly present)]
(1) L-Methionine <=> S-Adenosyl-L-methionine. Reaction R00177 (metK), as in step 1 of module M00034.
(2) S-Adenosyl-L-methionine <=> S-Adenosyl-L-homocysteine. S-Adenosyl-L-methionine + DNA cytosine <=> S-Adenosyl-L-homocysteine + 5-Methylcytosine in DNA (R04858, EC 2.1.1.37). Catalysed by DNA (cytosine-5)-methyltransferase 1: KFB96_14990, dcm (KFB96_25470).
(3) S-Adenosyl-L-homocysteine <=> L-Homocysteine. S-Adenosyl-L-homocysteine + H2O <=> Adenosine + L-Homocysteine (R00192, EC 3.13.2.1). Catalysed by adenosylhomocysteinase: KFB96_12355.
(4) L-Serine + L-Homocysteine <=> L-Cystathionine. Reaction R01290. No gene is listed for this step.

[C1-unit interconversion, prokaryotes (module M00140, partly present)]
(1) Tetrahydrofolate <=> 5,10-Methylenetetrahydrofolate. 5,10-Methylenetetrahydrofolate + Glycine + H2O <=> Tetrahydrofolate + L-Serine (R00945, EC 2.1.2.1). Catalysed by glycine hydroxymethyltransferase: KFB96_01820.
(2) 5,10-Methylenetetrahydrofolate <=> 5,10-Methenyltetrahydrofolate. 5,10-Methylenetetrahydrofolate + NADP+ <=> 5,10-Methenyltetrahydrofolate + NADPH (R01220, EC 1.5.1.5). Catalysed by methylenetetrahydrofolate dehydrogenase (NADP+) / methenyltetrahydrofolate cyclohydrolase: folD (KFB96_22305).
(3) 5,10-Methenyltetrahydrofolate <=> 10-Formyltetrahydrofolate. 5,10-Methenyltetrahydrofolate + H2O <=> 10-Formyltetrahydrofolate + H+ (R01655, EC 3.5.4.9). Catalysed by methylenetetrahydrofolate dehydrogenase (NADP+) / methenyltetrahydrofolate cyclohydrolase: folD.
(4) 10-Formyltetrahydrofolate <=> Tetrahydrofolate. Reaction R00943. No gene is listed for this step.

[Trehalose biosynthesis, D-glucose-1P => trehalose (module M00565, partly present)]
(1) D-Glucose 1-phosphate <=> ADP-glucose. ATP + D-Glucose 1-phosphate <=> Diphosphate + ADP-glucose (R00948, EC 2.7.7.27). Catalysed by glucose-1-phosphate adenylyltransferase: glgC (KFB96_00500), KFB96_10595, glgC (KFB96_18835).
(2) ADP-glucose <=> Amylose. ADP-glucose + Amylose <=> ADP + Amylose (R02421, EC 2.4.1.21). Catalysed by starch synthase: glgA (KFB96_20675), KFB96_25410, glgA (KFB96_26160).
(3) Amylose <=> Starch. Reaction R02110. No gene is listed for this step.
(4) Starch <=> Maltodextrin. Starch + n H2O <=> (n+1) Maltodextrin (R11261, EC 3.2.1.68). Catalysed by isoamylase: glgX (KFB96_02150), glgX (KFB96_03440).
(5) Maltodextrin <=> 1-alpha-D-[(1->4)-alpha-D-Glucosyl](n-1)-alpha-D-glucopyranoside. Reaction R01824. No gene is listed for this step.
(6) 1-alpha-D-[(1->4)-alpha-D-Glucosyl](n-1)-alpha-D-glucopyranoside <=> alpha,alpha-Trehalose. Reaction R11256. No gene is listed for this step.

[Thiamine salvage pathway, HMP/HET => TMP (module M00899, partly present)]
(1) 5-(2-Hydroxyethyl)-4-methylthiazole <=> 4-Methyl-5-(2-phosphooxyethyl)thiazole. Reaction R04448. No gene is listed for this step.
(2) New starting compound: 4-Amino-5-hydroxymethyl-2-methylpyrimidine <=> 4-Amino-2-methyl-5-(phosphooxymethyl)pyrimidine. ATP + 4-Amino-5-hydroxymethyl-2-methylpyrimidine <=> ADP + 4-Amino-2-methyl-5-(phosphooxymethyl)pyrimidine (R03471, EC 2.7.1.49). Catalysed by hydroxymethylpyrimidine/phosphomethylpyrimidine kinase: KFB96_20010.
(3) 4-Amino-2-methyl-5-(phosphooxymethyl)pyrimidine <=> 4-Amino-5-hydroxymethyl-2-methylpyrimidine diphosphate. Reaction R04509 (KFB96_20010), as in step 7 of module M00895.
(4) 4-Amino-5-hydroxymethyl-2-methylpyrimidine diphosphate + 4-Methyl-5-(2-phosphooxyethyl)thiazole <=> Thiamin monophosphate. 4-Amino-5-hydroxymethyl-2-methylpyrimidine diphosphate + 4-Methyl-5-(2-phosphooxyethyl)thiazole <=> Diphosphate + Thiamin monophosphate (R03223, EC 2.5.1.3). Catalysed by thiamine-phosphate pyrophosphorylase: KFB96_20005.

[Glycogen degradation, glycogen => glucose-6P (module M00855, partly present)]
(1) Starch <=> D-Glucose 1-phosphate. Starch + Orthophosphate <=> Amylose + D-Glucose 1-phosphate (R02111, EC 2.4.1.1). Catalysed by glycogen phosphorylase: KFB96_17395, KFB96_22740; 4-alpha-glucanotransferase: malQ (KFB96_20970); 4-alpha-glucanotransferase: KFB96_03445.
(2) D-Glucose 1-phosphate <=> D-Glucose 6-phosphate (R08639, EC 5.4.2.2). Catalysed by phosphoglucomutase: KFB96_23475; phosphomannomutase / phosphoglucomutase: KFB96_17930.

[Guanine ribonucleotide degradation, GMP => Urate (module M00959, partly present)]
(1) GMP <=> Guanosine. GMP + H2O <=> Guanosine + Orthophosphate (R01227, EC 3.1.3.5, 3.1.3.-). Catalysed by 5'-nucleotidase: KFB96_08595; 5'/3'-nucleotidase: surE; 5'-nucleotidase / UDP-sugar diphosphatase: KFB96_21130; GMP/IMP 5'-nucleotidase: yrfG.
(2) Guanosine <=> Guanine. Guanosine + Orthophosphate <=> Guanine + alpha-D-Ribose 1-phosphate (R02147, EC 2.4.2.1). Catalysed by purine-nucleoside/S-methyl-5'-thioadenosine phosphorylase / adenosine deaminase: pgeF.
(3) Guanine <=> Xanthine. Reaction R01676. No gene is listed for this step.
(4) Xanthine <=> Urate. Reaction R02103 or R02107. No gene is listed for this step.

[GDP-DDmanHep biosynthesis, sedoheptulose-7P => GDP-DDmanHep (module M01028, partly present)]
(1) Sedoheptulose 7-phosphate <=> D-glycero-alpha-D-manno-Heptose 7-phosphate (R09769, EC 5.3.1.28). Catalysed by D-sedoheptulose 7-phosphate isomerase: KFB96_19455.
(2) D-glycero-alpha-D-manno-Heptose 7-phosphate <=> D-glycero-alpha-D-manno-Heptose 1,7-bisphosphate. Reaction R09770. No gene is listed for this step.
(3) D-glycero-alpha-D-manno-Heptose 1,7-bisphosphate <=> D-glycero-alpha-D-manno-Heptose 1-phosphate. D-glycero-alpha-D-manno-Heptose 1,7-bisphosphate + H2O <=> D-glycero-alpha-D-manno-Heptose 1-phosphate + Orthophosphate (R09771, EC 3.1.3.83). Catalysed by D-glycero-D-manno-heptose 1,7-bisphosphate phosphatase: gmhB.
(4) D-glycero-alpha-D-manno-Heptose 1-phosphate <=> GDP-D-glycero-alpha-D-manno-heptose. Reaction R09772. No gene is listed for this step.

[UDP-MurNAc biosynthesis, anhMurNAc => UDP-MurNAc (module M00996, partly present)]
(1) 1,6-Anhydro-N-acetyl-beta-muramate <=> N-Acetylmuramic acid 6-phosphate. Reaction R12755. No gene is listed for this step.
(2) N-Acetylmuramic acid 6-phosphate <=> N-Acetylmuramate. Reaction R11785. No gene is listed for this step.
(3) N-Acetylmuramate <=> N-Acetylmuramic acid alpha-1-phosphate. N-Acetylmuramate + ATP <=> N-Acetylmuramic acid alpha-1-phosphate + ADP (R11024, EC 2.7.1.221). Catalysed by N-acetylmuramate 1-kinase: KFB96_19875.
(4) N-Acetylmuramic acid alpha-1-phosphate <=> UDP-N-acetylmuramate. N-Acetylmuramic acid alpha-1-phosphate + UTP <=> UDP-N-acetylmuramate + Diphosphate (R11025, EC 2.7.7.99). Catalysed by N-acetyl-alpha-D-muramate 1-phosphate uridylyltransferase: KFB96_13010.

[Further reactions]
* 3-Oxohexanoyl-CoA <=> Butanoyl-CoA + Acetyl-CoA. Acetyl-CoA + Butanoyl-CoA <=> CoA + 3-Oxohexanoyl-CoA (R01177, EC 2.3.1.9). Catalysed by acetyl-CoA C-acetyltransferase: KFB96_18375.
* Acetoacetyl-CoA <=> Acetyl-CoA. 2 Acetyl-CoA <=> CoA + Acetoacetyl-CoA (R00238, EC 2.3.1.9). Catalysed by acetyl-CoA C-acetyltransferase: KFB96_18375.
* Propenoyl-CoA <=> Propanoyl-CoA. Propanoyl-CoA + NADP+ <=> Propenoyl-CoA + NADPH + H+ (R00919, EC 1.3.1.-). Catalysed by acrylyl-CoA reductase (NADPH): KFB96_08410.
* 2-Hydroxymuconate <=> gamma-Oxalocrotonate (R03966, EC 5.3.2.6). Catalysed by 4-oxalocrotonate tautomerase: KFB96_00020.
* 4-Hydroxy-2-oxopentanoate <=> Pyruvate + Acetaldehyde. Acetaldehyde + Pyruvate <=> 4-Hydroxy-2-oxopentanoate (R00750, EC 4.1.3.39). Catalysed by 4-hydroxy 2-oxovalerate aldolase: KFB96_11520.
* 2-Hydroxy-5-methyl-cis,cis-muconate <=> 2-Oxo-5-methyl-cis-muconate (R05389, EC 5.3.2.6). Catalysed by 4-oxalocrotonate tautomerase: KFB96_00020.
* 2-Oxoglutarate + Acetyl-CoA <=> (R)-2-Hydroxybutane-1,2,4-tricarboxylate. Acetyl-CoA + H2O + 2-Oxoglutarate <=> (R)-2-Hydroxybutane-1,2,4-tricarboxylate + CoA (R00271, EC 2.3.3.14). Catalysed by homocitrate synthase NifV: nifV (KFB96_21875).
* Acetoacetyl-CoA <=> (R)-3-Hydroxybutanoyl-CoA. (R)-3-Hydroxybutanoyl-CoA + NADP+ <=> Acetoacetyl-CoA + NADPH + H+ (R01977, EC 1.1.1.36). Catalysed by acetoacetyl-CoA reductase: phbB (KFB96_18390).
* 2-Oxoglutarate <=> L-Glutamate. L-Glutamate + NADP+ + H2O <=> 2-Oxoglutarate + Ammonia + NADPH + H+ (R00248, EC 1.4.1.13, 1.4.1.4). Catalysed by glutamate dehydrogenase (NADP+): gdhA (KFB96_10840); glutamate synthase (NADPH) large chain: gltB (KFB96_16685); glutamate synthase (NADPH) small chain: KFB96_16690.
* trans-Anhydromevalonate 5-phosphate <=> Isopentenyl phosphate. trans-Anhydromevalonate 5-phosphate <=> Isopentenyl phosphate + CO2 (R12895, EC 4.1.1.126). Catalysed by flavin prenyltransferase: KFB96_23760.
* 5-Oxopentanoate <=> Glutarate. 5-Oxopentanoate + NAD+ + H2O <=> Glutarate + NADH + H+ (R02401, EC 1.2.1.20). Catalysed by succinate-semialdehyde dehydrogenase / glutarate-semialdehyde dehydrogenase: KFB96_21325.
* D-Ribulose 1,5-bisphosphate <=> 2-Phosphoglycolate + 3-Phospho-D-glycerate. D-Ribulose 1,5-bisphosphate + Oxygen <=> 3-Phospho-D-glycerate + 2-Phosphoglycolate (R03140, EC 4.1.1.39). Catalysed by ribulose-bisphosphate carboxylase large chain: KFB96_08965, KFB96_13035, KFB96_21545; ribulose-bisphosphate carboxylase small chain: KFB96_08970, KFB96_21540.
* 2-Phosphoglycolate <=> Glycolate. 2-Phosphoglycolate + H2O <=> Glycolate + Orthophosphate (R01334, EC 3.1.3.18). Catalysed by phosphoglycolate phosphatase: KFB96_10500, KFB96_11885, KFB96_15715.
* Glycolate + Oxygen <=> Glyoxylate + Hydrogen peroxide (R00475, EC 1.1.3.15). Catalysed by glycolate dehydrogenase FAD-linked subunit: KFB96_20425; glycolate dehydrogenase FAD-binding subunit: glcE (KFB96_13505); glycolate dehydrogenase iron-sulfur subunit: glcF (KFB96_13500), KFB96_15655.
* Glycine <=> Ammonia. Glycine + Tetrahydrofolate + NAD+ <=> 5,10-Methylenetetrahydrofolate + Ammonia + CO2 + NADH + H+ (R01221, EC 1.4.1.27). Catalysed by glycine cleavage system P protein (glycine dehydrogenase) subunit 1: gcvPA (KFB96_19705); dihydrolipoyl dehydrogenase: lpdA; glycine cleavage system H protein: gcvH (KFB96_19710).
* trans-Cinnamate <=> cis-3-(3-Carboxyethenyl)-3,5-cyclohexadiene-1,2-diol. trans-Cinnamate + Oxygen + NADH + H+ <=> cis-3-(3-Carboxyethenyl)-3,5-cyclohexadiene-1,2-diol + NAD+ (R06783, EC 1.14.12.19). Catalysed by 3-phenylpropionate/trans-cinnamate dioxygenase ferredoxin component: KFB96_22360.
* Phenylacetic acid <=> Phenylacetyl-CoA. ATP + Phenylacetic acid + CoA <=> AMP + Diphosphate + Phenylacetyl-CoA (R02539, EC 6.2.1.30). Catalysed by phenylacetate-CoA ligase: KFB96_20340, KFB96_20350.
* Coproporphyrin III <=> Fe-coproporphyrin III. Fe-coproporphyrin III + 2 H+ <=> Coproporphyrin III + Fe2+ (R11329, EC 4.99.1.9). Catalysed by protoporphyrin/coproporphyrin ferrochelatase: KFB96_11950.
* L-Leucine <=> 4-Methyl-2-oxopentanoate. L-Leucine + 2-Oxoglutarate <=> 4-Methyl-2-oxopentanoate + L-Glutamate (R01090, EC 2.6.1.42). Catalysed by branched-chain amino acid aminotransferase: KFB96_18645.
* Oxaloacetate <=> L-Aspartate. L-Aspartate + 2-Oxoglutarate <=> Oxaloacetate + L-Glutamate (R00355, EC 2.6.1.1). Catalysed by aspartate aminotransferase: KFB96_14850.
* N-Acetyl-L-citrulline <=> L-Citrulline. N-Acetyl-L-citrulline + H2O <=> Acetate + L-Citrulline (R09107, EC 3.5.1.16). Catalysed by acetylornithine deacetylase: argE.
* Anthraniloyl-CoA <=> 2-Methylquinolin-4-ol. Anthraniloyl-CoA + 2 Malonyl-CoA <=> 2-Methylquinolin-4-ol + 3 CO2 + 3 CoA (R12049, EC 2.3.1.-). Catalysed by acyl carrier protein: acpP (KFB96_02320), KFB96_13550, KFB96_19470.
* Indoleglycerol phosphate <=> Indole. Indoleglycerol phosphate <=> Indole + D-Glyceraldehyde 3-phosphate (R02340, EC 4.2.1.20). Catalysed by tryptophan synthase alpha chain: trpA; tryptophan synthase beta chain: trpB; tryptophan synthase beta chain: KFB96_21070.
* Nitrogen <=> Ammonia. 16 ATP + Nitrogen + 8 Reduced ferredoxin + 8 H+ + 16 H2O <=> 16 Orthophosphate + 16 ADP + 8 Oxidized ferredoxin + 2 Ammonia + Hydrogen (R05185, EC 1.18.6.1). Catalysed by nitrogenase molybdenum-iron protein alpha chain: nifD (KFB96_12300); nitrogenase iron protein NifH: nifH (KFB96_12295); nitrogenase molybdenum-iron protein beta chain: nifK (KFB96_12305).
* Hydroxylamine <=> Nitrite. Hydroxylamine + H2O + 4 Ferricytochrome c <=> Nitrite + 4 Ferrocytochrome c + 5 H+ (R10164, EC 1.7.2.6). Catalysed by hydroxylamine dehydrogenase: KFB96_23910.
* Acetate <=> Acetyl-CoA. ATP + Acetate + CoA <=> AMP + Diphosphate + Acetyl-CoA (R00235, EC 6.2.1.1). Catalysed by acetyl-CoA synthetase: acs (KFB96_12000).
* 5,10-Methylenetetrahydrofolate <=> 5-Methyltetrahydrofolate. 5-Methyltetrahydrofolate + NAD+ <=> 5,10-Methylenetetrahydrofolate + NADH + H+ (R07168, EC 1.5.1.54). Catalysed by methylenetetrahydrofolate reductase (NADH): metF (KFB96_12350).
* Thiamin monophosphate <=> Thiamine. Thiamin monophosphate + H2O <=> Thiamine + Orthophosphate (R02135, EC 3.1.3.1, 3.1.3.100). Catalysed by alkaline phosphatase: KFB96_13990; ribosome biogenesis GTPase / thiamine phosphate phosphatase: rsgA (KFB96_02190).
* L-Threonine <=> 2-Oxobutanoate. L-Threonine <=> 2-Oxobutanoate + Ammonia (R00996, EC 4.3.1.19). Catalysed by threonine dehydratase: ilvA (KFB96_15615).
* 7,8-Dihydroneopterin 3'-triphosphate <=> 6-Pyruvoyltetrahydropterin. 7,8-Dihydroneopterin 3'-triphosphate <=> 6-Pyruvoyltetrahydropterin + Triphosphate (R04286, EC 4.2.3.12). Catalysed by 6-pyruvoyltetrahydropterin/6-carboxytetrahydropterin synthase: KFB96_14085, KFB96_25435.
* L-Serine <=> O-Acetyl-L-serine. L-Serine + Acetyl-CoA <=> O-Acetyl-L-serine + CoA (R00586, EC 2.3.1.30). Catalysed by serine O-acetyltransferase: cysE (KFB96_20870).
* Ammonia <=> L-Glutamine. ATP + L-Glutamate + Ammonia <=> ADP + Orthophosphate + L-Glutamine (R00253, EC 6.3.1.2). Catalysed by glutamine synthetase: glnA (KFB96_16835).
* (2R)-3-Sulfolactate <=> 3-Sulfopyruvate. (2R)-3-Sulfolactate + NAD+ <=> 3-Sulfopyruvate + NADH + H+ (R07136, EC 1.1.1.37). Catalysed by malate dehydrogenase: mdh.
* O-Phospho-L-homoserine <=> L-Threonine. O-Phospho-L-homoserine + H2O <=> L-Threonine + Orthophosphate (R01466, EC 4.2.3.1). Catalysed by threonine synthase: KFB96_11975.
* L-Serine <=> Pyruvate. L-Serine <=> Pyruvate + Ammonia (R00220, EC 4.3.1.19). Catalysed by threonine dehydratase: ilvA.
* 8-Amino-7-(carboxyamino)nonanoate <=> Dethiobiotin. 8-Amino-7-(carboxyamino)nonanoate + ATP <=> Dethiobiotin + ADP + Orthophosphate (R12934, EC 6.3.3.3). Catalysed by dethiobiotin synthetase: bioD.
* D-Glucose 1-phosphate <=> CDP-glucose. CTP + D-Glucose 1-phosphate <=> Diphosphate + CDP-glucose (R00956, EC 2.7.7.33). Catalysed by glucose-1-phosphate cytidylyltransferase: rfbF (KFB96_07720).
* CDP-4-dehydro-6-deoxy-D-glucose <=> CDP-4-dehydro-3,6-dideoxy-D-glucose. CDP-4-dehydro-3,6-dideoxy-D-glucose + NAD+ + H2O <=> CDP-4-dehydro-6-deoxy-D-glucose + NADH + H+ (R03391, EC 1.17.1.1). Catalysed by CDP-4-dehydro-6-deoxyglucose reductase, E3: KFB96_04040, KFB96_23830.
* CDP-4-dehydro-6-deoxy-D-glucose <=> CDP-4-dehydro-3,6-dideoxy-D-glucose. CDP-4-dehydro-3,6-dideoxy-D-glucose + NADP+ + H2O <=> CDP-4-dehydro-6-deoxy-D-glucose + NADPH + H+ (R03392, EC 1.17.1.1). Catalysed by CDP-4-dehydro-6-deoxyglucose reductase, E3: KFB96_04040, KFB96_23830.
* L-Histidine <=> Hercynine. L-Histidine + 3 S-Adenosyl-L-methionine + H+ <=> Hercynine + 3 S-Adenosyl-L-homocysteine (R01169, EC 2.1.1.44). Catalysed by L-histidine Nalpha-methyltransferase: egtD (KFB96_05150).
* Decaprenol phosphate + UDP-N-acetyl-D-glucosamine <=> GlcNAc-pyrophosphoryldecaprenol. UDP-N-acetyl-D-glucosamine + Decaprenol phosphate <=> UMP + GlcNAc-pyrophosphoryldecaprenol (R12075, EC 2.7.8.35). Catalysed by UDP-GlcNAc:undecaprenyl-phosphate/decaprenyl-phosphate GlcNAc-1-phosphate transferase: KFB96_24095.
* 1D-myo-Inositol 3-phosphate <=> myo-Inositol. 1D-myo-Inositol 3-phosphate + H2O <=> myo-Inositol + Orthophosphate (R01187, EC 3.1.3.25). Catalysed by myo-inositol-1(or 4)-monophosphatase: KFB96_00685, KFB96_20880.
* L-Arginine <=> Agmatine. L-Arginine <=> Agmatine + CO2 (R00566, EC 4.1.1.19). Catalysed by arginine decarboxylase: speA (KFB96_18885).
* Adenylyl sulfate <=> 3'-Phosphoadenylyl sulfate. ATP + Adenylyl sulfate <=> ADP + 3'-Phosphoadenylyl sulfate (R00509, EC 2.7.1.25). Catalysed by adenylylsulfate kinase: cysC (KFB96_03805).
* Glycine + Lipoylprotein <=> [Protein]-S8-aminomethyldihydrolipoyllysine + CO2 (R03425, EC 1.4.4.2). Catalysed by glycine cleavage system P protein (glycine dehydrogenase) subunit 1: gcvPA.
* Dihydrolipoylprotein <=> Lipoylprotein. Dihydrolipoylprotein + NAD+ <=> Lipoylprotein + NADH + H+ (R03815, EC 1.8.1.4). Catalysed by dihydrolipoyl dehydrogenase: lpdA.
* UDP-alpha-D-galactose <=> UDP-glucose. UDP-glucose <=> UDP-alpha-D-galactose (R00291, EC 5.1.3.2). Catalysed by UDP-glucose 4-epimerase: galE (KFB96_11160).
* 1-Acyl-sn-glycerol 3-phosphate <=> Phosphatidate. Phosphatidate + CoA <=> 1-Acyl-sn-glycerol 3-phosphate + Acyl-CoA (R02241, EC 2.3.1.51). Catalysed by 1-acyl-sn-glycerol-3-phosphate acyltransferase: KFB96_09965, KFB96_16860.
* dTDP-4-oxo-6-deoxy-D-glucose <=> dTDP-4-amino-4,6-dideoxy-D-glucose. dTDP-4-amino-4,6-dideoxy-D-glucose + 2-Oxoglutarate <=> dTDP-4-oxo-6-deoxy-D-glucose + L-Glutamate (R02773, EC 2.6.1.33). Catalysed by dTDP-4-amino-4,6-dideoxy-D-glucose transaminase: KFB96_06625.
* (S)-1-Pyrroline-5-carboxylate <=> L-Proline. L-Proline + NAD+ <=> (S)-1-Pyrroline-5-carboxylate + NADH + H+ (R01248, EC 1.5.1.2). Catalysed by pyrroline-5-carboxylate reductase: KFB96_17895.
* delta-Carotene <=> alpha-Carotene (R06962, EC 5.5.1.19). Catalysed by lycopene beta-cyclase: crtY.
* dTDP-4-oxo-6-deoxy-D-glucose <=> dTDP-4-amino-4,6-dideoxy-D-galactose. dTDP-4-amino-4,6-dideoxy-D-galactose + 2-Oxoglutarate <=> dTDP-4-oxo-6-deoxy-D-glucose + L-Glutamate (R04438, EC 2.6.1.59). Catalysed by dTDP-4-amino-4,6-dideoxygalactose transaminase: rffA (KFB96_06315).
* gamma-Carotene <=> beta-Carotene (R03824, EC 5.5.1.19). Catalysed by lycopene beta-cyclase: crtY.
* Prephenate <=> Phenylpyruvate. Prephenate <=> Phenylpyruvate + H2O + CO2 (R01373, EC 4.2.1.51). Catalysed by chorismate mutase / prephenate dehydratase: pheA.
* Phenylpyruvate <=> L-Phenylalanine. L-Phenylalanine + 2-Oxoglutarate <=> Phenylpyruvate + L-Glutamate (R00694, EC 2.6.1.1, 2.6.1.9). Catalysed by aspartate aminotransferase: KFB96_14850; histidinol-phosphate aminotransferase: KFB96_09620, KFB96_15420.
* L-Arogenate <=> L-Phenylalanine. L-Arogenate <=> L-Phenylalanine + H2O + CO2 (R00691, EC 4.2.1.51). Catalysed by chorismate mutase / prephenate dehydratase: pheA.
* UDP-glucuronate <=> UDP-D-xylose. UDP-glucuronate <=> UDP-D-xylose + CO2 (R01384, EC 4.1.1.35). Catalysed by UDP-glucuronate decarboxylase: KFB96_07735, KFB96_25045.
* UDP-N-acetyl-alpha-D-glucosamine <=> UDP-N-acetyl-D-mannosamine (R00420, EC 5.1.3.14). Catalysed by UDP-N-acetylglucosamine 2-epimerase (non-hydrolysing): wecB (KFB96_06270).
* Hexadecanoic acid <=> Palmitoyl-CoA. ATP + Hexadecanoic acid + CoA <=> AMP + Palmitoyl-CoA + Diphosphate (R01280, EC 6.2.1.3). Catalysed by long-chain-fatty-acid---CoA ligase: KFB96_06580, KFB96_09385, KFB96_16425.
* Ubiquinone + NADH + H+ => Ubiquinol + NAD+. Ubiquinone + NADH + H+ + 4 H+ <=> Ubiquinol + NAD+ + 4 H+ (R11945, EC 7.1.1.2). Catalysed by NADH-quinone oxidoreductase subunit A: KFB96_25085; NADH-quinone oxidoreductase subunit B: KFB96_25090; NADH-quinone oxidoreductase subunit C: KFB96_25095; NADH-quinone oxidoreductase subunit D: KFB96_25100; NADH-quinone oxidoreductase subunit E: KFB96_25105; NADH-quinone oxidoreductase subunit F: nuoF (KFB96_25110); NADH-quinone oxidoreductase subunit G: KFB96_25115; NADH-quinone oxidoreductase subunit H: nuoH (KFB96_25120); NADH-quinone oxidoreductase subunit I: nuoI (KFB96_25125); NADH-quinone oxidoreductase subunit J: KFB96_25130; NADH-quinone oxidoreductase subunit K: nuoK (KFB96_25135); NADH-quinone oxidoreductase subunit L: nuoL (KFB96_25140); NADH-quinone oxidoreductase subunit M: KFB96_25145; NADH-quinone oxidoreductase subunit N: nuoN (KFB96_25150); NAD(P)H-quinone oxidoreductase subunit 4L: KFB96_23920; bidirectional [NiFe] hydrogenase diaphorase subunit: hoxE (KFB96_13880); bidirectional [NiFe] hydrogenase diaphorase subunit: nuoF (KFB96_13885); bidirectional [NiFe] hydrogenase diaphorase subunit: hoxU (KFB96_13890).
* D-Ribose 5-phosphate <=> 5-Phospho-alpha-D-ribose 1-diphosphate. ATP + D-Ribose 5-phosphate <=> AMP + 5-Phospho-alpha-D-ribose 1-diphosphate (R01049, EC 2.7.6.1). Catalysed by ribose-phosphate pyrophosphokinase: KFB96_09920.
* Thiosulfate <=> Sulfate. Thiosulfate + 5 H2O + 8 Ferricytochrome c <=> 2 Sulfate + 8 Ferrocytochrome c + 10 H+ (R10151). Catalysed by L-cysteine S-thiosulfotransferase: soxA (KFB96_04475); L-cysteine S-thiosulfotransferase: soxX (KFB96_04480); S-sulfosulfanyl-L-cysteine sulfohydrolase: soxB (KFB96_04485); sulfur-oxidizing protein SoxY: soxY (KFB96_20840), soxY (KFB96_24415); sulfur-oxidizing protein SoxZ: soxZ (KFB96_20845), soxZ (KFB96_24410).
* Hydrogen sulfide <=> Sulfur. Hydrogen sulfide + 2 Ferricytochrome c <=> Sulfur + 2 Ferrocytochrome c + 2 H+ (R09499, EC 1.8.2.3). Catalysed by sulfide dehydrogenase [flavocytochrome c] flavoprotein chain: KFB96_08655; cytochrome subunit of sulfide dehydrogenase: KFB96_08650.
* 2-Oxoadipate <=> Glutaryl-CoA. 2-Oxoadipate + CoA + NAD+ <=> Glutaryl-CoA + CO2 + NADH + H+ (R01933, EC 1.2.1.-). Catalysed by dihydrolipoyl dehydrogenase: lpdA; 2-oxoglutarate dehydrogenase E2 component (dihydrolipoamide succinyltransferase): odhB.
* Malonyl-[acyl-carrier protein] + Hexadecanoyl-[acp] <=> 3-Oxostearoyl-[acp]. Hexadecanoyl-[acp] + Malonyl-[acyl-carrier protein] <=> 3-Oxostearoyl-[acp] + Acyl-carrier protein + CO2 (R07762, EC 2.3.1.179, 2.3.1.41). Catalysed by 3-oxoacyl-[acyl-carrier-protein] synthase I: KFB96_13585; 3-oxoacyl-[acyl-carrier-protein] synthase II: fabF, KFB96_19475.
* 3-Oxostearoyl-[acp] <=> (3R)-3-Hydroxyoctadecanoyl-[acyl-carrier protein]. 3-Oxostearoyl-[acp] + NADPH + H+ <=> (3R)-3-Hydroxyoctadecanoyl-[acyl-carrier protein] + NADP+ (R07763, EC 1.1.1.100). Catalysed by 3-oxoacyl-[acyl-carrier protein] reductase: fabG, KFB96_13600, KFB96_14080.
* (3R)-3-Hydroxyoctadecanoyl-[acyl-carrier protein] <=> (2E)-Octadecenoyl-[acp]. (3R)-3-Hydroxyoctadecanoyl-[acyl-carrier protein] <=> (2E)-Octadecenoyl-[acp] + H2O (R07764, EC 2.3.1.-, 4.2.1.-). Catalysed by 3-hydroxyacyl-[acyl-carrier-protein] dehydratase: fabZ, KFB96_13565.
* (2E)-Octadecenoyl-[acp] <=> Octadecanoyl-[acyl-carrier protein]. (2E)-Octadecenoyl-[acp] + NADH + H+ <=> Octadecanoyl-[acyl-carrier protein] + NAD+ (R07765, EC 1.3.1.9). Catalysed by enoyl-[acyl-carrier protein] reductase I: KFB96_23565.
* CoA <=> Acyl-carrier protein. CoA + Apo-[acyl-carrier protein] <=> Adenosine 3',5'-bisphosphate + Acyl-carrier protein (R01625, EC 2.7.8.-). Catalysed by 4'-phosphopantetheinyl transferase: KFB96_03870.
* Pantetheine 4'-phosphate <=> Dephospho-CoA. Dephospho-CoA + H2O <=> Pantetheine 4'-phosphate + AMP (R03036, EC 3.6.1.9). Catalysed by nucleoside triphosphate diphosphatase: mazG (KFB96_07450).
* (R)-3-Hydroxybutanoyl-CoA <=> Poly-beta-hydroxybutyrate. n (R)-3-Hydroxybutanoyl-CoA <=> Poly-beta-hydroxybutyrate + n CoA (R04254, EC 2.3.1.304). Catalysed by poly[(R)-3-hydroxyalkanoate] polymerase subunit PhaC: KFB96_18365; poly[(R)-3-hydroxyalkanoate] polymerase subunit PhaE: phaE (KFB96_18370).
* Propanoyl-CoA <=> Propanoyl phosphate. Propanoyl-CoA + Orthophosphate <=> Propanoyl phosphate + CoA (R00921, EC 2.3.1.8). Catalysed by phosphate acetyltransferase: KFB96_11060; phosphate acetyltransferase: pta.
* 2,5-Dichloro-4-oxohex-2-enedioate <=> 2,5-Dichloro-carboxymethylenebut-2-en-4-olide. 2,5-Dichloro-carboxymethylenebut-2-en-4-olide + H2O <=> 2,5-Dichloro-4-oxohex-2-enedioate (R06835, EC 3.1.1.45). Catalysed by carboxymethylenebutenolidase: KFB96_24365.
* L-Glutamate <=> L-Glutamine. L-Glutamine + H2O <=> L-Glutamate + Ammonia (R00256, EC 3.5.1.2, 6.3.5.5). Catalysed by glutaminase: glsA (KFB96_08555); carbamoyl-phosphate synthase large subunit: carB; carbamoyl-phosphate synthase small subunit: carA.
* L-Glutamate <=> D-Glutamate (R00260, EC 5.1.1.3). Catalysed by glutamate racemase: KFB96_13000.
* 2-Oxoglutarate <=> L-Glutamate. 2 L-Glutamate + NADP+ <=> L-Glutamine + 2-Oxoglutarate + NADPH + H+ (R00114, EC 1.4.1.13). Catalysed by glutamate synthase (NADPH) large chain: gltB; glutamate synthase (NADPH) small chain: KFB96_16690.
* (4R)-4-Hydroxy-2-oxoglutarate <=> L-erythro-4-Hydroxyglutamate. L-erythro-4-Hydroxyglutamate + 2-Oxoglutarate <=> (4R)-4-Hydroxy-2-oxoglutarate + L-Glutamate (R05052, EC 2.6.1.1). Catalysed by aspartate aminotransferase: KFB96_14850.
* Glyoxylate <=> Glycolate. Glycolate + Acceptor <=> Glyoxylate + Reduced acceptor (R00476, EC 1.1.99.14). Catalysed by glycolate dehydrogenase FAD-linked subunit: KFB96_20425; glycolate dehydrogenase FAD-binding subunit: glcE; glycolate dehydrogenase iron-sulfur subunit: glcF, KFB96_15655.
* Ammonia <=> Hydroxylamine. Ammonia + NAD+ + H2O <=> Hydroxylamine + NADH + H+ (R00143, EC 1.7.99.1). Catalysed by hydroxylamine reductase: hcp (KFB96_25890).
* Acetate <=> Acetyl adenylate. ATP + Acetate <=> Diphosphate + Acetyl adenylate (R00316, EC 6.2.1.1). Catalysed by acetyl-CoA synthetase: acs.
* Acetyl adenylate <=> Acetyl-CoA. Acetyl adenylate + CoA <=> AMP + Acetyl-CoA (R00236, EC 6.2.1.1). Catalysed by acetyl-CoA synthetase: acs.
* (S)-Lactate <=> Lactoyl-CoA. Lactoyl-CoA + Propanoate <=> (S)-Lactate + Propanoyl-CoA (R01449, EC 2.8.3.1). Catalysed by propionate CoA-transferase: KFB96_02600.
* Acetyl phosphate <=> Acetate. Acetyl phosphate + H2O <=> Acetate + Orthophosphate (R00317, EC 3.6.1.7). Catalysed by acylphosphatase: KFB96_00900.
* L-Cysteate <=> 3-Sulfopyruvate. L-Cysteate + 2-Oxoglutarate <=> 3-Sulfopyruvate + L-Glutamate (R02433, EC 2.6.1.1). Catalysed by aspartate aminotransferase: KFB96_14850.
* L-Cysteate <=> Pyruvate. L-Cysteate + H2O <=> Pyruvate + HSO3- + Ammonia (R07634, EC 4.4.1.25). Catalysed by L-cysteate sulfo-lyase: KFB96_04105.
* D-Alanine <=> D-Alanyl-D-alanine. ATP + 2 D-Alanine <=> ADP + Orthophosphate + D-Alanyl-D-alanine (R01150, EC 6.3.2.4). Catalysed by D-alanine-D-alanine ligase: KFB96_13685.
